# Cardiolipin Biosynthesis CL(i-13:0/22:0/25:0/25:0) (SMP0253359)

Organism: Homo sapiens
Category: Metabolite Pathway / Metabolic

## Description
Cardiolipin (CL) is an important component of the inner mitochondrial membrane where it constitutes about 20% of the total lipid composition. It is essential for the optimal function of numerous enzymes that are involved in mitochondrial energy metabolism (Wikipedia). Cardiolipin biosynthesis occurs mainly in the mitochondria, but there also exists an alternative synthesis route for CDP-diacylglycerol that takes place in the endoplasmic reticulum. This second route may supplement this pathway. All membrane-localized enzymes are coloured dark green in the image. First, dihydroxyacetone phosphate (or glycerone phosphate) from glycolysis is used by the cytosolic enzyme glycerol-3-phosphate dehydrogenase [NAD(+)] to synthesize sn-glycerol 3-phosphate. Second, the mitochondrial outer membrane enzyme glycerol-3-phosphate acyltransferase esterifies an acyl-group to the sn-1 position of sn-glycerol 3-phosphate to form 1-acyl-sn-glycerol 3-phosphate (lysophosphatidic acid or LPA). Third, the enzyme 1-acyl-sn-glycerol-3-phosphate acyltransferase converts LPA into phosphatidic acid (PA or 1,2-diacyl-sn-glycerol 3-phosphate) by esterifying an acyl-group to the sn-2 position of the glycerol backbone. PA is then transferred to the inner mitochondrial membrane to continue cardiolipin synthesis. Fourth, magnesium-dependent phosphatidate cytidylyltransferase catalyzes the conversion of PA into CDP-diacylglycerol. Fifth, CDP-diacylglycerol--glycerol-3-phosphate 3-phosphatidyltransferase synthesizes phosphatidylglycerophosphate (PGP). Sixth, phosphatidylglycerophosphatase and protein-tyrosine phosphatase dephosphorylates PGP to form phosphatidylglycerol (PG). Last, cardiolipin synthase catalyzes the synthesis of cardiolipin by transferring a phosphatidyl group from a second CDP-diacylglycerol to PG. It requires a divalent metal cation cofactor.

## References
PMID 16678169, PMID 21173190, PMID 22409430, PMID 16460752, PMID 24549054, PMID 7772607, PMID 14702039, PMID 17974005